output_pathwaytools_HS (PaulineGHG/aucomana): D-arabinose degradation I
Organism: an organism or community that the file does not name
4 reactions and 4 genes.

1. L-fucose isomerase
   D-Arabinose <-> D-ribulose  (cytosol)
   Genes: EcHS_A2946

2. L-fuculokinase
   D-ribulose + ATP -> H+ + D-ribulose 1-phosphate + ADP  (cytosol)
   Genes: EcHS_A2947

3. L-fuculose phosphate aldolase
   D-ribulose 1-phosphate -> glycolaldehyde + glycerone phosphate  (cytosol)
   Genes: EcHS_A2944

4. aldehyde dehydrogenase A
   glycolaldehyde + H2O + NAD+ -> glycolate + NADH + 2 H+  (cytosol)
   Genes: EcHS_A1498

Genes: EcHS_A2944, EcHS_A2946, EcHS_A2947, EcHS_A1498